Serinicoccus-marinus (paromita98/RECONSTRUCTION-OF-GENOME-SCALE-METABOLIC-MODEL): purine deoxyribonucleosides degradation II
Organism: Serinicoccus marinus
13 reactions and 3 genes.

1. Adenosine aminohydrolase (rxn01137_c0), EC 3.5.4.4
   H2O + H+ + Adenosine → NH3 + Inosine  (cytosol)
   Genes: NZ_CP043808_1_2291045_2289915

2. inosine:phosphate alpha-D-ribosyltransferase (rxn01358_c0), EC 2.4.2.1
   Phosphate + Inosine ⇌ Ribose 1-phosphate + HYXN  (cytosol)
   Genes: NZ_CP043808_1_244614_243925

3. Deoxyinosine:orthophosphate ribosyltransferase (rxn01985_c0), EC 2.4.2.2, 2.4.2.4
   Phosphate + Deoxyinosine ⇌ HYXN + deoxyribose-1-phosphate  (cytosol)
   Genes: NZ_CP043808_1_2293569_2292340 or NZ_CP043808_1_244614_243925

4. Deoxyguanosine:orthophosphate ribosyltransferase (rxn01446_c0), EC 2.4.2.2, 2.4.2.4
   Phosphate + Deoxyguanosine ⇌ Guanine + deoxyribose-1-phosphate  (cytosol)
   Genes: NZ_CP043808_1_2293569_2292340 or NZ_CP043808_1_244614_243925

5. guanosine:phosphate alpha-D-ribosyltransferase (rxn01548_c0), EC 2.4.2.1
   Phosphate + Guanosine ⇌ Ribose 1-phosphate + Guanine  (cytosol)
   Genes: NZ_CP043808_1_244614_243925

6. Adenosine:phosphate alpha-D-ribosyltransferase (rxn01138_c0), EC 2.4.2.1
   Phosphate + Adenosine ⇌ Adenine + Ribose 1-phosphate  (cytosol)
   Genes: NZ_CP043808_1_244614_243925

7. Deoxyadenosine:orthophosphate ribosyltransferase (rxn01859_c0), EC 2.4.2.1
   Phosphate + Deoxyadenosine ⇌ Adenine + deoxyribose-1-phosphate  (cytosol)
   Genes: NZ_CP043808_1_244614_243925

8. deoxyuridine:orthophosphate 2-deoxy-D-ribosyltransferase (rxn01799_c0), EC 2.4.2.2, 2.4.2.4
   Phosphate + Deoxyuridine ⇌ Uracil + deoxyribose-1-phosphate  (cytosol)
   Genes: NZ_CP043808_1_2293569_2292340 or NZ_CP043808_1_244614_243925

9. purine-nucleoside:phosphate ribosyltransferase (rxn01684_c0), EC 2.4.2.1
   Phosphate + Nebularine ⇌ Ribose 1-phosphate + Purine  (cytosol)
   Genes: NZ_CP043808_1_244614_243925

10. N-Ribosylnicotinamide:orthophosphate ribosyltransferase (rxn01646_c0), EC 2.4.2.1
   Phosphate + N-Ribosylnicotinamide → H+ + Nicotinamide + Ribose 1-phosphate  (cytosol)
   Genes: NZ_CP043808_1_244614_243925

11. Nicotinate D-ribonucleoside:orthophosphate ribosyltransferase (rxn01647_c0), EC 2.4.2.1
   Phosphate + Nicotinate D-ribonucleoside → H+ + Ribose 1-phosphate + Niacin  (cytosol)
   Genes: NZ_CP043808_1_244614_243925

12. Xanthosine:orthophosphate ribosyltransferase (rxn01649_c0), EC 2.4.2.1
   Phosphate + Xanthosine → Ribose 1-phosphate + XAN  (cytosol)
   Genes: NZ_CP043808_1_244614_243925

13. Deoxyadenosine aminohydrolase (rxn01858_c0), EC 3.5.4.4
   H2O + H+ + Deoxyadenosine → NH3 + Deoxyinosine  (cytosol)
   Genes: NZ_CP043808_1_2291045_2289915